4-sulfocatechol degradation in Megasphaera sp. MJR8396C
Subsystem of 2775506928_genes (wtscott31/megasphaera-mjr8396c-gem), a genome-scale metabolic model of Megasphaera sp. MJR8396C. It holds 3 reactions and 2 genes.

1. 3-oxoadipate:NAD+ oxidoreductase (rxn02141_c0), EC 1.3.1.32
   H+ + NADH + Maleylacetate => NAD + 3-Oxoadipate  (cytosol)
   Genes: 2776383028 or 2776383276
   KEGG R02988; MetaNetX MNXR107871

2. 3-oxoadipate:NADP+ oxidoreductase (rxn02142_c0), EC 1.3.1.32
   H+ + NADPH + Maleylacetate => NADP + 3-Oxoadipate  (cytosol)
   Genes: 2776383028 or 2776383276
   KEGG R02989; MetaNetX MNXR107872

3. maleylacetate reductase (rxn16086_c0), EC 1.3.1.32
   H+ + NADH + 5-Methylmaleylacetate => NAD + 2-Methyl-3-oxoadipate  (cytosol)
   Genes: 2776383028 or 2776383276